Cell wall biosynthesis in Salmonella enterica subsp enterica serovar Agona str 02 O 05
Subsystem of AGORA2 Salmonella enterica subsp enterica serovar Agona str 02 O 05, a genome-scale metabolic model of Salmonella enterica subsp enterica serovar Agona str 02 O 05, version 2.01. It holds 38 reactions and 40 genes.

- CMP + 2 proton + Plasmenylethanolamine <-> 1-Alkenyl-2-acylglycerol + CDP-ethanolamine(1-) in the cytosol. R07384, encoded by SA02_RS15290 or WP_000964138.1.
- Ethanolamine -> Acetaldehyde + Ammonium in the cytosol. Ethanolamine ammonia-lyase (EC 4.3.1.7), encoded by (WP_000769990.1 or SA02_RS17610) or (WP_000372344.1 or SA02_RS17605) or (SA02_RS10150 or WP_000423763.1).
- Ethanolamine + hydrogenphosphate -> (2-Aminoethyl)phosphonate + Hydrogen peroxide in the cytosol. Ethanolamine phosphorylase (EC 4.99.1.-), encoded by SA02_RS19070 or SA02_RS11995.
- Acetyl-CoA + D-Glucosamine 1-phosphate -> N-Acetyl-D-glucosamine 1-phosphate + Coenzyme A + proton in the cytosol. glucosamine-1-phosphate N-acetyltransferase (EC 2.3.1.157), encoded by 1265665.3.4580_5_4.peg.
- ATP + Ammonium + Undecaprenyl-diphospho-N-acetylmuramoyl-(N-acetylglucosamine)-L-alanyl-D-glutamyl-L-lysyl-D-alanyl-D-alanine -> ADP + proton + hydrogenphosphate + Undecaprenyl-diphospho-N-acetylmuramoyl-(N-acetylglucosamine)-L-alanyl-D-glutaminyl-L-lysyl-D-alanyl-D-alanine in the cytosol. glutamine synthetase (uaaAgld) (EC 6.3.1.2), encoded by SA02_RS12840.
- Glycerol 3-phosphate + fa6coa,Iso-C16:0 CoA Isohexadecanoyl-CoA <-> 1-hexadecanoyl-sn-glycerol 3-phosphate + Coenzyme A in the cytosol. Hexadecanoyl(palmitoyl)-glycerol-3-phosphate O-acyltransferase, encoded by (WP_001272784.1 or SA02_RS12500) or (SA02_RS10350 and SA02_RS28065).
- D-Glucosamine 1-phosphate <-> D-Glucosamine 6-phosphate in the cytosol. phosphoglucosamine mutase (EC 5.4.2.10), encoded by 1265665.3.43_3.peg.
- Glycerol 3-phosphate + Stearoyl-CoA (n-C18:0CoA) -> 1-octadecanoyl-sn-glycerol 3-phosphate + Coenzyme A in the cytosol. Stearoyl-glycerol-3-phosphate O-acyltransferase, encoded by (WP_001272784.1 or SA02_RS12500) or (SA02_RS10350 and SA02_RS28065).
- Glycerol 3-phosphate + Tetradecanoyl-CoA (n-C14:0CoA) <-> 1-tetradecanoyl-sn-glycerol 3-phosphate + Coenzyme A in the cytosol. Tetradecanoyl-CoA(myristoyl)-glycerol-3-phosphate O-acyltransferase, encoded by (WP_001272784.1 or SA02_RS12500) or (SA02_RS28065 and SA02_RS10350).
- dTDP-4-dehydro-6-deoxy-alpha-D-glucose(2-) + L-glutamate -> 2-Oxoglutarate + dTDP-4-amino-4,6-dideoxy-D-galactose in the cytosol. dTDP-4-amino-4,6-dideoxy-D-glucose transaminase (EC 2.6.1.59), encoded by SA02_RS13715.
- Acetyl-CoA + dTDP-4-amino-4,6-dideoxy-D-galactose -> Coenzyme A + dTDP-4-acetamido-4,6-dideoxy-D-galactose + proton in the cytosol. dTDP-4-amino-4,6-dideoxy-D-glucose acetyltransferase (EC 2.3.1.210), encoded by SA02_RS13720.
- dTDP-4-dehydro-6-deoxy-alpha-D-glucose(2-) -> dTDP-4-dehydro-6-deoxy-L-mannose(2-) in the cytosol. DTDP-4-Dehydrorhamnose 3, 5-Epimerase (EC 5.1.3.13), encoded by WP_001747576.1 or SA02_RS19415.
- Myristoyllipoteichoic acid (n=24), linked, unsubstituted + 24 UDP-N-acetyl-alpha-D-glucosamine(2-) <-> 24 proton + Myristoyllipoteichoic acid (n=24), linked, N-acetyl-D-glucosamine + 24 UDP in the cytosol. myristoyl-lipoteichoic acid synthesis (n=24), linked, N-acetylglucosamine substituted (EC 2.7.8.-), encoded by SA02_RS13750.
- Palmitoyllipoteichoic acid (n=24), linked, unsubstituted + 24 UDP-N-acetyl-alpha-D-glucosamine(2-) <-> 24 proton + Palmitoyllipoteichoic acid (n=24), linked, N-acetyl-D-glucosamine + 24 UDP in the cytosol. palmitoyl-lipoteichoic acid synthesis (n=24), linked, N-acetylglucosamine substituted (EC 2.7.8.-), encoded by SA02_RS13750.
- Stearoyllipoteichoic acid (n=24), linked, unsubstituted + 24 UDP-N-acetyl-alpha-D-glucosamine(2-) <-> 24 proton + Stearoyllipoteichoic acid (n=24), linked, N-acetyl-D-glucosamine + 24 UDP in the cytosol. stearoyl-lipoteichoic acid synthesis (n=24), linked, N-acetylglucosamine substituted (EC 2.7.8.-), encoded by SA02_RS13750.
- Anteisopentadecanoyllipoteichoic acid (n=24), linked, unsubstituted + 24 UDP-N-acetyl-alpha-D-glucosamine(2-) <-> Anteisopentadecanoyllipoteichoic acid (n=24), linked, N-acetyl-D-glucosamine + 24 proton + 24 UDP in the cytosol. anteisopentadecanoyl-lipoteichoic acid synthesis (n=24), linked, N-acetylglucosamine substituted (EC 2.7.8.-), encoded by SA02_RS13750.
- Anteisoheptadecanoyllipoteichoic acid (n=24), linked, unsubstituted + 24 UDP-N-acetyl-alpha-D-glucosamine(2-) <-> Anteisoheptadecanoyllipoteichoic acid (n=24), linked, N-acetyl-D-glucosamine + 24 proton + 24 UDP in the cytosol. anteisoheptadecanoyl-lipoteichoic acid synthesis (n=24), linked, N-acetylglucosamine substituted (EC 2.7.8.-), encoded by SA02_RS13750.
- Isotetradecanoyllipoteichoic acid (n=24), linked, unsubstituted + 24 UDP-N-acetyl-alpha-D-glucosamine(2-) <-> 24 proton + Isotetradecanoyllipoteichoic acid (n=24), linked, N-acetyl-D-glucosamine + 24 UDP in the cytosol. isotetradecanoyl-lipoteichoic acid synthesis (n=24), linked, N-acetylglucosamine substituted (EC 2.7.8.-), encoded by SA02_RS13750.
- Isopentadecanoyllipoteichoic acid (n=24), linked, unsubstituted + 24 UDP-N-acetyl-alpha-D-glucosamine(2-) <-> 24 proton + Isopentadecanoyllipoteichoic acid (n=24), linked, N-acetyl-D-glucosamine + 24 UDP in the cytosol. isopentadecanoyl-lipoteichoic acid synthesis (n=24), linked, N-acetylglucosamine substituted (EC 2.7.8.-), encoded by SA02_RS13750.
- Isohexadecanoyllipoteichoic acid (n=24), linked, unsubstituted + 24 UDP-N-acetyl-alpha-D-glucosamine(2-) <-> 24 proton + Isohexadecanoyllipoteichoic acid (n=24), linked, N-acetyl-D-glucosamine + 24 UDP in the cytosol. isohexadecanoyl-lipoteichoic acid synthesis (n=24), linked, N-acetylglucosamine substituted (EC 2.7.8.-), encoded by SA02_RS13750.
- Isoheptadecanoyllipoteichoic acid (n=24), linked, unsubstituted + 24 UDP-N-acetyl-alpha-D-glucosamine(2-) <-> 24 proton + Isoheptadecanoyllipoteichoic acid (n=24), linked, N-acetyl-D-glucosamine + 24 UDP in the cytosol. isoheptadecanoyl-lipoteichoic acid synthesis (n=24), linked, N-acetylglucosamine substituted (EC 2.7.8.-), encoded by SA02_RS13750.
- proton + Nicotinamide adenine dinucleotide phosphate - reduced + UDP-N-acetyl-3-O-(1-carboxyvinyl)-D-glucosamine -> Nicotinamide adenine dinucleotide phosphate + UDP-N-acetylmuramate in the cytosol. UDP-N-acetylenolpyruvoylglucosamine reductase (EC 1.1.1.158), encoded by SA02_RS10865 or WP_000149799.1.
- L-alanine + ATP + UDP-N-acetylmuramate -> ADP + proton + hydrogenphosphate + UDP-N-acetylmuramoyl-L-alanine in the cytosol. UDP-N-acetylmuramoyl-L-alanine synthetase (EC 6.3.2.8), encoded by SA02_RS15310 or (WP_000167226.1 or WP_000919206.1).
- ATP + D-Glutamate + UDP-N-acetylmuramoyl-L-alanine -> ADP + proton + hydrogenphosphate + UDP-N-acetylmuramoyl-L-alanyl-D-glutamate in the cytosol. UDP-N-acetylmuramoyl-L-alanyl-D-glutamate synthetase (EC 6.3.2.9), encoded by SA02_RS15295.
- ATP + L-lysine + UDP-N-acetylmuramoyl-L-alanyl-D-glutamate <-> ADP + proton + hydrogenphosphate + UDP-N-acetylmuramoyl-L-alanyl-alpha-D-glutamyl-L-lysine in the cytosol. UDP-N-acetylmuramoyl-L-alanyl-D-glutamate:L-lysine ligase, encoded by SA02_RS24700 or WP_006493293.1.
- meso-2,6-Diaminoheptanedioate + ATP + UDP-N-acetylmuramoyl-L-alanyl-D-glutamate -> ADP + proton + hydrogenphosphate + UDP-N-acetylmuramoyl-L-alanyl-D-gamma-glutamyl-meso-2,6-diaminopimelate in the cytosol. UDP-N-acetylmuramoyl-L-alanyl-D-glutamyl-meso-2,6-diaminopimelate synthetase (EC 6.3.2.13), encoded by SA02_RS15280.
- D-Alanyl-D-alanine + ATP + UDP-N-acetylmuramoyl-L-alanyl-D-gamma-glutamyl-meso-2,6-diaminopimelate -> ADP + proton + hydrogenphosphate + UDP-N-acetylmuramoyl-L-alanyl-D-glutamyl-meso-2,6-diaminopimeloyl-D-alanyl-D-alanine in the cytosol. UDP-N-acetylmuramoyl-L-alanyl-D-glutamyl-meso-2,6-diaminopimeloyl-D-alanyl-D-alanine synthetase (EC 6.3.2.15), no gene assigned.
- Undecaprenyl phosphate + UDP-N-acetylmuramoyl-L-alanyl-D-glutamyl-meso-2,6-diaminopimeloyl-D-alanyl-D-alanine -> Undecaprenyl-diphospho-N-acetylmuramoyl-L-alanyl-D-glutamyl-meso-2,6-diaminopimeloyl-D-alanyl-D-alanine + UMP in the cytosol. phospho-N-acetylmuramoyl-pentapeptide-transferase (meso-2,6-diaminopimelate) (EC 2.7.8.13), encoded by SA02_RS15290 or WP_000964138.1.
- UDP-N-acetyl-alpha-D-glucosamine(2-) + Undecaprenyl-diphospho-N-acetylmuramoyl-L-alanyl-D-glutamyl-meso-2,6-diaminopimeloyl-D-alanyl-D-alanine -> proton + Undecaprenyl-diphospho-N-acetylmuramoyl-(N-acetylglucosamine)-L-ala-D-glu-meso-2,6-diaminopimeloyl-D-ala-D-ala + UDP in the cytosol. UDP-N-acetylglucosamine-N-acetylmuramyl-(pentapeptide)pyrophosphoryl-undecaprenol N-acetylglucosamine transferase (EC 2.4.1.227), encoded by WP_000016613.1 or SA02_RS15305.
- ATP + Ammonium + Undecaprenyl-diphospho-N-acetylmuramoyl-(N-acetylglucosamine)-L-ala-D-glu-meso-2,6-diaminopimeloyl-D-ala-D-ala -> ADP + proton + hydrogenphosphate + Undecaprenyl-diphospho-N-acetylmuramoyl-(N-acetylglucosamine)-L-alanyl-D-glutaminyl-meso-2,6-diaminopimeloyl-D-alanyl-D-alanine in the cytosol. glutamine synthetase (uaagmda) (EC 6.3.1.2), encoded by SA02_RS12840.
- Peptidoglycan polymer (n-1 subunits) + proton + Undecaprenyl-diphospho-N-acetylmuramoyl-(N-acetylglucosamine)-L-ala-D-glu-meso-2,6-diaminopimeloyl-D-ala-D-ala -> Peptidoglycan polymer (n subunits) + Carbon dioxide + Undecaprenyl diphosphate in the cytosol. Peptidoglycan subunit synthesis, encoded by SA02_RS25730 or SA02_RS26765.
- Water + Undecaprenyl diphosphate -> proton + hydrogenphosphate + Undecaprenyl phosphate in the cytosol. undecaprenyl-diphosphatase (EC 3.6.1.27), encoded by WP_001747665.1 or WP_001281933.1 or SA02_RS28055.
- UDP-N-acetyl-alpha-D-glucosamine(2-) + Undecaprenyl phosphate -> UMP + Undecaprenyl diphospho N-acetyl-glucosamine in the cytosol. UDP-N-acetylglucosamine:undecaprenylphosphate N-acetylglucosamine -1-phosphate transferase (EC 2.7.8.33), encoded by SA02_RS13750.
- UDP-N-acetylmuramoyl-L-alanyl-gamma-D-glutamyl-L-lysyl-D-alanyl-D-alanine + Undecaprenyl phosphate -> Undecaprenyl-diphospho-N-acetylmuramoyl-L-alanyl-gamma-D-glutamyl-L-lysyl-D-alanyl-D-alanine + UMP in the cytosol. phospho-N-acetylmuramoyl-pentapeptide-transferase (gamma-glutamate) (EC 2.7.8.13), encoded by WP_000964138.1 or SA02_RS15290.
- Undecaprenyl-diphospho-N-acetylmuramoyl-L-alanyl-gamma-D-glutamyl-L-lysyl-D-alanyl-D-alanine + UDP-N-acetyl-alpha-D-glucosamine(2-) -> proton + Undecaprenyl-diphospho-N-acetylmuramoyl-(N-acetylglucosamine)-L-alanyl-gamma-D-glutamyl-L-lysyl-D-alanyl-D-alanine + UDP in the cytosol. UDP-N-acetylglucosamine-N-acetylmuramyl-(pentapeptide)pyrophosphoryl-undecaprenol N-acetylglucosamine transferase (EC 2.4.1.227), encoded by WP_000016613.1 or SA02_RS15305.
- ATP + Ammonium + Undecaprenyl-diphospho-N-acetylmuramoyl-(N-acetylglucosamine)-L-alanyl-gamma-D-glutamyl-L-lysyl-D-alanyl-D-alanine -> ADP + proton + hydrogenphosphate + Undecaprenyl-diphospho-N-acetylmuramoyl-(N-acetylglucosamine)-L-alanyl-D-isoglutaminyl-L-lysyl-D-alanyl-D-alanine in the cytosol. glutamine synthetase (uaaGgla) (EC 6.3.1.2), encoded by SA02_RS12840.
- Farnesyl diphosphate + 8 Isopentenyl diphosphate -> 8 Diphosphate + Undecaprenyl diphosphate in the cytosol. Undecaprenyl diphosphate synthase (EC 2.5.1.31), encoded by SA02_RS10770.
- 2-Octaprenyl-6-methoxy-1,4-benzoquinone + S-Adenosyl-L-methionine -> 2-Octaprenyl-3-methyl-6-methoxy-1,4-benzoquinone + S-Adenosyl-L-homocysteine + proton in the cytosol. URFGTT (EC 2.1.1.-), encoded by 1265665.3.1329_13.peg.